Pathway: Sulfur cycle - Enterococcus faecalis ATCC 29212
KEGG pathway efq01320
Organism: Enterococcus faecalis ATCC 29212 (Prokaryotes > Bacteria > Bacilli > Enterococcus)
Projected from a reference pathway through KEGG orthologs, so not all of it need apply to this organism.
Class: Pathway map

Reactions:
  Hydrogen sulfide => L-Cysteine. O-Acetyl-L-serine + Hydrogen sulfide <=> L-Cysteine + Acetate (R00897, EC 2.5.1.47). Catalysed by cysteine synthase: DR75_2337, cysK (DR75_587).

Modules complete in this genome:
  Cysteine biosynthesis, serine => cysteine (M00021)
